A KEGG organism pathway
Organism: Wolbachia endosymbiont of Aedes aegypti (Prokaryotes > Bacteria > Alphaproteobacteria > Wolbachia)
Projected from a reference pathway through KEGG orthologs, so not all of it need apply to this organism.

Reactions
* 1-Acyl-sn-glycerol 3-phosphate => Phosphatidate. Phosphatidate + CoA <=> 1-Acyl-sn-glycerol 3-phosphate + Acyl-CoA (R02241, EC 2.3.1.51). Catalysed by 1-acyl-sn-glycerol-3-phosphate acyltransferase: L0Z57_05700.
* Acyl phosphate + sn-Glycerol 3-phosphate => 1-Acyl-sn-glycerol 3-phosphate. Acyl phosphate + sn-Glycerol 3-phosphate <=> 1-Acyl-sn-glycerol 3-phosphate + Orthophosphate (R12241, EC 2.3.1.275). Catalysed by acyl phosphate:glycerol-3-phosphate acyltransferase: plsY (L0Z57_05200).
* 1,2-Diacyl-sn-glycerol => Phosphatidate. ATP + 1,2-Diacyl-sn-glycerol <=> ADP + Phosphatidate (R02240, EC 2.7.1.107). Catalysed by diacylglycerol kinase (ATP): L0Z57_05770.
* Acyl-[acyl-carrier protein] => Acyl phosphate. Acyl-[acyl-carrier protein] + Orthophosphate <=> Acyl phosphate + Acyl-carrier protein (R12240, EC 2.3.1.274). Catalysed by phosphate acyltransferase: plsX (L0Z57_04890).

This pathway is Glycerolipid metabolism - Wolbachia endosymbiont of Aedes aegypti.
KEGG pathway weg00561
Class: Metabolism > Lipid metabolism
